A KEGG organism pathway
Organism: Hyphomicrobium sp. 1Nfss2.1 (Prokaryotes > Bacteria > Alphaproteobacteria > Hyphomicrobium)
Derived from the reference map by orthology, which does not show that the pathway is active here.
Only part of this genome's gene assignments is listed here.

[Reaction sequence 1]
Step 1: UMP <=> UDP. ATP + UMP <=> ADP + UDP (R00158, EC 2.7.4.22). Catalysed by uridylate kinase: pyrH (HNF_0796).
Step 2: UDP <=> UTP. ATP + UDP <=> ADP + UTP (R00156, EC 2.7.4.6). Catalysed by nucleoside-diphosphate kinase: ndk (HNF_3121).
Step 3: UTP => CTP. ATP + UTP + Ammonia <=> ADP + Orthophosphate + CTP (R00571, EC 6.3.4.2). Catalysed by CTP synthase: pyrG (HNF_0758). Alternatively: ATP + UTP + L-Glutamine + H2O <=> ADP + Orthophosphate + CTP + L-Glutamate (R00573, EC 6.3.4.2). Catalysed by CTP synthase: pyrG.
Step 4: CTP <=> CDP. ATP + CDP <=> ADP + CTP (R00570, EC 2.7.4.6). Catalysed by nucleoside-diphosphate kinase: ndk.

[Reaction sequence 2 (genes listed for only part of it)]
Step 1: IMP => N6-(1,2-Dicarboxyethyl)-AMP. GTP + IMP + L-Aspartate <=> GDP + Orthophosphate + N6-(1,2-Dicarboxyethyl)-AMP (R01135, EC 6.3.4.4). Catalysed by adenylosuccinate synthase: purA (HNF_3700).
Step 2: N6-(1,2-Dicarboxyethyl)-AMP => AMP. N6-(1,2-Dicarboxyethyl)-AMP <=> Fumarate + AMP (R01083, EC 4.3.2.2). Catalysed by adenylosuccinate lyase: purB (HNF_0685).
Step 3: AMP => ADP. Reaction R00127 or R00333.
Step 4: ADP => ATP. ATP + NDP <=> ADP + Nucleoside triphosphate (R00331, EC 2.7.4.6). Catalysed by nucleoside-diphosphate kinase: ndk.

[Reaction sequence 3]
Step 1: L-Glutamate => gamma-L-Glutamyl-L-cysteine. ATP + L-Glutamate + L-Cysteine <=> ADP + Orthophosphate + gamma-L-Glutamyl-L-cysteine (R00894, EC 6.3.2.2). Catalysed by glutamate---cysteine ligase: HNF_1645.
Step 2: gamma-L-Glutamyl-L-cysteine => Glutathione. ATP + gamma-L-Glutamyl-L-cysteine + Glycine <=> ADP + Orthophosphate + Glutathione (R00497, EC 6.3.2.3). Catalysed by glutathione synthase: gshB (HNF_2662).

[Reaction sequence 4 (genes listed for only part of it)]
Step 1: Cob(II)yrinate a,c diamide => Adenosyl cobyrinate a,c diamide. 2 ATP + 2 Cob(II)yrinate a,c diamide + [Reduced NADPH---hemoprotein reductase] <=> 2 Triphosphate + 2 Adenosyl cobyrinate a,c diamide + [Oxidized NADPH---hemoprotein reductase] (R12184, EC 2.5.1.17). Catalysed by cob(I)alamin adenosyltransferase: HNF_2376; cob(I)alamin adenosyltransferase: HNF_2334.
Step 2: Adenosyl cobyrinate a,c diamide => Adenosyl cobyrinate hexaamide. Adenosyl cobyrinate a,c diamide + 4 L-Glutamine + 4 ATP + 4 H2O <=> Adenosyl cobyrinate hexaamide + 4 L-Glutamate + 4 Orthophosphate + 4 ADP (R05225, EC 6.3.5.10). Catalysed by adenosylcobyric acid synthase: cobQ (HNF_2333).
Step 3: Adenosyl cobyrinate hexaamide => Adenosyl cobinamide. ATP + Adenosyl cobyrinate hexaamide + (R)-1-Aminopropan-2-ol <=> ADP + Orthophosphate + Adenosyl cobinamide (R07302, EC 6.3.1.10). Catalysed by cobalamin biosynthesis protein CobC: cobC (HNF_3508).
Step 4: Adenosyl cobinamide => Adenosyl cobinamide phosphate. Adenosyl cobinamide + ATP <=> Adenosyl cobinamide phosphate + ADP (R05221, EC 2.7.1.156). Catalysed by adenosylcobinamide kinase / adenosylcobinamide-phosphate guanylyltransferase: cobP (HNF_1749). Alternatively: Adenosyl cobinamide + GTP <=> Adenosyl cobinamide phosphate + GDP (R06558, EC 2.7.1.156). Catalysed by adenosylcobinamide kinase / adenosylcobinamide-phosphate guanylyltransferase: cobP.
* Alternative to steps 3-4: Adenosyl cobyrinate hexaamide => Adenosyl cobinamide phosphate. Adenosyl cobyrinate hexaamide + D-1-Aminopropan-2-ol O-phosphate + ATP <=> Adenosyl cobinamide phosphate + ADP + Orthophosphate (R06529, EC 6.3.1.10). Catalysed by cobalamin biosynthesis protein CobC: cobC.
Step 5: Adenosyl cobinamide phosphate => Adenosine-GDP-cobinamide. Adenosyl cobinamide phosphate + GTP <=> Adenosine-GDP-cobinamide + Diphosphate (R05222, EC 2.7.7.62). Catalysed by adenosylcobinamide kinase / adenosylcobinamide-phosphate guanylyltransferase: cobP.
Step 6: New starting compound: Dimethylbenzimidazole => N1-(5-Phospho-alpha-D-ribosyl)-5,6-dimethylbenzimidazole. Reaction R04148.
Step 7: N1-(5-Phospho-alpha-D-ribosyl)-5,6-dimethylbenzimidazole => alpha-Ribazole. N1-(5-Phospho-alpha-D-ribosyl)-5,6-dimethylbenzimidazole + H2O <=> alpha-Ribazole + Orthophosphate (R04594, EC 3.1.3.73). Catalysed by alpha-ribazole phosphatase: HNF_1752.
Step 8: Adenosine-GDP-cobinamide + alpha-Ribazole => Cobamide coenzyme. Reaction R05223.

[Reaction sequence 5 (genes listed for only part of it)]
Step 1: L-Glutamate => L-Glutamyl-tRNA(Glu). tRNA(Glu) + L-Glutamate + ATP <=> L-Glutamyl-tRNA(Glu) + Diphosphate + AMP (R05578, EC 6.1.1.17). Catalysed by glutamyl-tRNA synthetase: gltX (HNF_0085), gltX (HNF_0783).
Step 2: L-Glutamyl-tRNA(Glu) => (S)-4-Amino-5-oxopentanoate. Reaction R04109.
Step 3: (S)-4-Amino-5-oxopentanoate => 5-Aminolevulinate. Reaction R02272.
Step 4: 5-Aminolevulinate => Porphobilinogen. 2 5-Aminolevulinate <=> Porphobilinogen + 2 H2O (R00036, EC 4.2.1.24). Catalysed by porphobilinogen synthase: hemB (HNF_3780).
Step 5: Porphobilinogen => Hydroxymethylbilane. 4 Porphobilinogen + H2O <=> Hydroxymethylbilane + 4 Ammonia (R00084, EC 2.5.1.61). Catalysed by hydroxymethylbilane synthase: hemC (HNF_2318).
Step 6: Hydroxymethylbilane => Uroporphyrinogen III. Hydroxymethylbilane <=> Uroporphyrinogen III + H2O (R03165, EC 4.2.1.75). Catalysed by uroporphyrinogen-III synthase: HNF_2319.
Step 7: Uroporphyrinogen III => Coproporphyrinogen III. Uroporphyrinogen III <=> Coproporphyrinogen III + 4 CO2 (R03197, EC 4.1.1.37). Catalysed by uroporphyrinogen decarboxylase: hemE (HNF_2468).
Step 8: Coproporphyrinogen III => Protoporphyrinogen IX. Coproporphyrinogen III + Oxygen <=> Protoporphyrinogen IX + 2 CO2 + 2 H2O (R03220, EC 1.3.3.3). Catalysed by coproporphyrinogen III oxidase: hemF (HNF_1547). Alternatively: Coproporphyrinogen III + 2 S-Adenosyl-L-methionine <=> Protoporphyrinogen IX + 2 CO2 + 2 L-Methionine + 2 5'-Deoxyadenosine (R06895, EC 1.3.98.3). Catalysed by oxygen-independent coproporphyrinogen III oxidase: hemN (HNF_3509).
Step 9: Protoporphyrinogen IX => Protoporphyrin. Reaction R03222 or R09489 or R12605.
Step 10: Protoporphyrin => Heme. Reaction R00310.

[Reaction sequence 6 (genes listed for only part of it)]
Step 1: L-Glutamyl-tRNA(Glu) => (S)-4-Amino-5-oxopentanoate. Reaction R04109.
Step 2: (S)-4-Amino-5-oxopentanoate => 5-Aminolevulinate. Reaction R02272.
Step 3: 5-Aminolevulinate => Porphobilinogen. Reaction R00036 (hemB), as in step 4 of reaction sequence 5.
Step 4: Porphobilinogen => Hydroxymethylbilane. Reaction R00084 (hemC), as in step 5 of reaction sequence 5.
Step 5: Hydroxymethylbilane => Uroporphyrinogen III. Reaction R03165 (HNF_2319), as in step 6 of reaction sequence 5.
Step 6: Uroporphyrinogen III => Precorrin 2. 2 S-Adenosyl-L-methionine + Uroporphyrinogen III <=> 2 S-Adenosyl-L-homocysteine + Precorrin 2 (R03194, EC 2.1.1.107). Catalysed by uroporphyrin-III C-methyltransferase / precorrin-2 dehydrogenase / sirohydrochlorin ferrochelatase: nirE (HNF_0597), cysG (HNF_3994).
Step 7: Precorrin 2 => Sirohydrochlorin. Precorrin 2 + NAD+ <=> Sirohydrochlorin + NADH + H+ (R03947, EC 1.3.1.76). Catalysed by uroporphyrin-III C-methyltransferase / precorrin-2 dehydrogenase / sirohydrochlorin ferrochelatase: nirE, cysG.
Step 8: Sirohydrochlorin => Siroheme. Siroheme + 2 H+ <=> Fe2+ + Sirohydrochlorin (R02864, EC 4.99.1.4). Catalysed by uroporphyrin-III C-methyltransferase / precorrin-2 dehydrogenase / sirohydrochlorin ferrochelatase: nirE, cysG.

[Reaction sequence 7 (genes listed for only part of it)]
Step 1: GTP => 2,5-Diamino-6-(5-phospho-D-ribosylamino)pyrimidin-4(3H)-one. GTP + 4 H2O <=> Formate + 2,5-Diamino-6-(5-phospho-D-ribosylamino)pyrimidin-4(3H)-one + 2 Orthophosphate (R00425, EC 3.5.4.25). Catalysed by 3,4-dihydroxy 2-butanone 4-phosphate synthase / GTP cyclohydrolase II: ribBA (HNF_3794).
Step 2: 2,5-Diamino-6-(5-phospho-D-ribosylamino)pyrimidin-4(3H)-one => Dihydroneopterin phosphate. Reaction R11072.
Step 3: Dihydroneopterin phosphate => 7,8-Dihydroneopterin. Reaction R04621.
Step 4: 7,8-Dihydroneopterin => 6-(Hydroxymethyl)-7,8-dihydropterin. 7,8-Dihydroneopterin <=> Glycolaldehyde + 6-(Hydroxymethyl)-7,8-dihydropterin (R03504, EC 4.1.2.25). Catalysed by 7,8-dihydroneopterin aldolase/epimerase/oxygenase: HNF_3971.
Step 5: 6-(Hydroxymethyl)-7,8-dihydropterin => 6-Hydroxymethyl-7,8-dihydropterin diphosphate. ATP + 6-(Hydroxymethyl)-7,8-dihydropterin <=> AMP + 6-Hydroxymethyl-7,8-dihydropterin diphosphate (R03503, EC 2.7.6.3). Catalysed by 2-amino-4-hydroxy-6-hydroxymethyldihydropteridine diphosphokinase: folK (HNF_3987).
Step 6: From the product of step 4: 6-(Hydroxymethyl)-7,8-dihydropterin => Dihydropteroate. 6-(Hydroxymethyl)-7,8-dihydropterin + 4-Aminobenzoate <=> Dihydropteroate + H2O (R03066, EC 2.5.1.15). Catalysed by dihydropteroate synthase: HNF_3692.
Step 7: From the product of step 5: 6-Hydroxymethyl-7,8-dihydropterin diphosphate => Dihydropteroate. 6-Hydroxymethyl-7,8-dihydropterin diphosphate + 4-Aminobenzoate <=> Diphosphate + Dihydropteroate (R03067, EC 2.5.1.15). Catalysed by dihydropteroate synthase: HNF_3692.
Step 8: Dihydropteroate => Dihydrofolate. Reaction R02237.
Step 9: Dihydrofolate <=> Tetrahydrofolate. Tetrahydrofolate + NAD+ <=> Dihydrofolate + NADH + H+ (R00936, EC 1.5.1.3). Catalysed by dihydrofolate reductase: HNF_1919. Alternatively: Tetrahydrofolate + NADP+ <=> Dihydrofolate + NADPH + H+ (R00939, EC 1.5.1.3). Catalysed by dihydrofolate reductase: HNF_1919.

[Reaction sequence 8 (genes listed for only part of it)]
Step 1: D-Erythrose 4-phosphate <=> 4-Phospho-D-erythronate. Reaction R01825.
Step 2: 4-Phospho-D-erythronate <=> 2-Oxo-3-hydroxy-4-phosphobutanoate. Reaction R04210.
Step 3: 2-Oxo-3-hydroxy-4-phosphobutanoate <=> O-Phospho-4-hydroxy-L-threonine. O-Phospho-4-hydroxy-L-threonine + 2-Oxoglutarate <=> 2-Oxo-3-hydroxy-4-phosphobutanoate + L-Glutamate (R05085, EC 2.6.1.52). Catalysed by phosphoserine aminotransferase: serC (HNF_3698), serC (HNF_3851).
Step 4: O-Phospho-4-hydroxy-L-threonine => 2-Amino-3-oxo-4-phosphonooxybutyrate. O-Phospho-4-hydroxy-L-threonine + NAD+ <=> 2-Amino-3-oxo-4-phosphonooxybutyrate + NADH + H+ (R05681, EC 1.1.1.262). Catalysed by 4-hydroxythreonine-4-phosphate dehydrogenase: pdxA (HNF_0430).
Step 5: 2-Amino-3-oxo-4-phosphonooxybutyrate => 3-Amino-2-oxopropyl phosphate. 2-Amino-3-oxo-4-phosphonooxybutyrate <=> 3-Amino-2-oxopropyl phosphate + CO2 (R07406, EC 1.1.1.262). Catalysed by 4-hydroxythreonine-4-phosphate dehydrogenase: pdxA.
Step 6: 3-Amino-2-oxopropyl phosphate => Pyridoxine phosphate. Reaction R05838.
Step 7: Pyridoxine phosphate => Pyridoxal phosphate. Pyridoxine phosphate + Oxygen <=> Hydrogen peroxide + Pyridoxal phosphate (R00278, EC 1.4.3.5). Catalysed by pyridoxamine 5'-phosphate oxidase: pdxH (HNF_3550).

[Reaction sequence 9 (genes listed for only part of it)]
Step 1: GTP => (8S)-3',8-Cyclo-7,8-dihydroguanosine 5'-triphosphate. GTP + S-Adenosyl-L-methionine + Reduced acceptor <=> (8S)-3',8-Cyclo-7,8-dihydroguanosine 5'-triphosphate + 5'-Deoxyadenosine + L-Methionine + Acceptor (R09394, EC 4.1.99.22). Catalysed by GTP 3',8-cyclase: moaA (HNF_1173), moaA (HNF_2097).
Step 2: (8S)-3',8-Cyclo-7,8-dihydroguanosine 5'-triphosphate => Precursor Z. (8S)-3',8-Cyclo-7,8-dihydroguanosine 5'-triphosphate + H2O <=> Precursor Z + Diphosphate (R11372, EC 4.6.1.17). Catalysed by cyclic pyranopterin monophosphate synthase: moaC (HNF_0778).
Step 3: Precursor Z => Molybdopterin. Precursor Z + 2 Thiocarboxy-[sulfur-carrier protein] <=> Molybdopterin + 2 Sulfur-carrier protein (R09395, EC 2.8.1.12). Catalysed by molybdopterin synthase catalytic subunit: moaE (HNF_3381).
Step 4: Molybdopterin => Adenylated molybdopterin. ATP + Molybdopterin <=> Diphosphate + Adenylated molybdopterin (R09726, EC 2.7.7.75). Catalysed by molybdopterin adenylyltransferase: moaB (HNF_3096).
Step 5: Adenylated molybdopterin => Molybdoenzyme molybdenum cofactor. Reaction R09735.

[Reaction sequence 10 (genes listed for only part of it)]
Step 1: Tetrahydrofolate => 5,10-Methylenetetrahydrofolate. Reaction R00945.
Step 2: 5,10-Methylenetetrahydrofolate <=> 5,10-Methenyltetrahydrofolate. 5,10-Methylenetetrahydrofolate + NADP+ <=> 5,10-Methenyltetrahydrofolate + NADPH (R01220, EC 1.5.1.5). Catalysed by methylenetetrahydrofolate dehydrogenase (NADP+) / methenyltetrahydrofolate cyclohydrolase: folD (HNF_0021), folD (HNF_2776).
Step 3: 5,10-Methenyltetrahydrofolate <=> 10-Formyltetrahydrofolate. 5,10-Methenyltetrahydrofolate + H2O <=> 10-Formyltetrahydrofolate + H+ (R01655, EC 3.5.4.9). Catalysed by methylenetetrahydrofolate dehydrogenase (NADP+) / methenyltetrahydrofolate cyclohydrolase: folD.
Step 4: 10-Formyltetrahydrofolate => Tetrahydrofolate. Tetrahydrofolate + Formate + ATP <=> ADP + Orthophosphate + 10-Formyltetrahydrofolate (R00943, EC 6.3.4.3). Catalysed by formate--tetrahydrofolate ligase: fhs (HNF_0022), fhs (HNF_2819).

[Reaction sequence 11 (genes listed for only part of it)]
Step 1: L-Aspartate => Iminoaspartate. Reaction R00481 or R07410 or R07407.
Step 2: Iminoaspartate => Quinolinate. Quinolinate + 2 H2O + Orthophosphate <=> Iminoaspartate + Glycerone phosphate (R04292, EC 2.5.1.72). Catalysed by quinolinate synthase: nadA (HNF_3623).
Step 3: Quinolinate => Nicotinate D-ribonucleotide. Reaction R03348.
Step 4: Nicotinate D-ribonucleotide => Deamino-NAD+. ATP + Nicotinate D-ribonucleotide <=> Diphosphate + Deamino-NAD+ (R03005, EC 2.7.7.18). Catalysed by nicotinate-nucleotide adenylyltransferase: nadD (HNF_3022).
Step 5: Deamino-NAD+ => NAD+. ATP + Deamino-NAD+ + Ammonia <=> AMP + Diphosphate + NAD+ (R00189, EC 6.3.1.5). Catalysed by NAD+ synthase: nadE (HNF_0083).

[Reaction sequence 12 (genes listed for only part of it)]
Step 1: L-Valine <=> 3-Methyl-2-oxobutanoic acid. Reaction R01214.
Step 2: 3-Methyl-2-oxobutanoic acid => 2-Dehydropantoate. Reaction R01226.
Step 3: 2-Dehydropantoate => (R)-Pantoate. (R)-Pantoate + NADP+ <=> 2-Dehydropantoate + NADPH + H+ (R02472, EC 1.1.1.169). Catalysed by 2-dehydropantoate 2-reductase: HNF_1538.
Step 4: New starting compound: L-Aspartate => beta-Alanine. L-Aspartate <=> beta-Alanine + CO2 (R00489, EC 4.1.1.11). Catalysed by aspartate 1-decarboxylase: panD (HNF_0150).
Step 5: (R)-Pantoate + beta-Alanine => Pantothenate. ATP + (R)-Pantoate + beta-Alanine <=> AMP + Diphosphate + Pantothenate (R02473, EC 6.3.2.1). Catalysed by pantoate--beta-alanine ligase: panC (HNF_1332).

[Reaction sequence 13 (genes listed for only part of it)]
Step 1: Pimeloyl-[acyl-carrier protein] => 8-Amino-7-oxononanoate. Reaction R10124.
Step 2: New starting compound: Pimeloyl-CoA => 8-Amino-7-oxononanoate. Reaction R03210.
Step 3: 8-Amino-7-oxononanoate => 7,8-Diaminononanoate. S-Adenosyl-L-methionine + 8-Amino-7-oxononanoate <=> S-Adenosyl-4-methylthio-2-oxobutanoate + 7,8-Diaminononanoate (R03231, EC 2.6.1.62). Catalysed by adenosylmethionine---8-amino-7-oxononanoate aminotransferase: bioA (HNF_2763).
Step 4: 7,8-Diaminononanoate => Dethiobiotin. ATP + 7,8-Diaminononanoate + CO2 <=> ADP + Orthophosphate + Dethiobiotin (R03182, EC 6.3.3.3). Catalysed by dethiobiotin synthetase: bioD (HNF_2762).
Step 5: Dethiobiotin => Biotin. Dethiobiotin + Sulfur donor + 2 S-Adenosyl-L-methionine + 2 e- + 2 H+ <=> Biotin + 2 L-Methionine + 2 5'-Deoxyadenosine (R01078, EC 2.8.1.6). Catalysed by biotin synthase: bioB (HNF_2760).

[Further reactions]
* Cobyrinate => Cob(II)yrinate a,c diamide. Cobyrinate + 2 L-Glutamine + 2 ATP + 2 H2O <=> Cob(II)yrinate a,c diamide + 2 L-Glutamate + 2 ADP + 2 Orthophosphate (R05815, EC 6.3.5.11). Catalysed by cobyrinic acid a,c-diamide synthase: cobB (HNF_1748).
* Hydrogenobyrinate => Hydrogenobyrinate a,c diamide. Hydrogenobyrinate + 2 L-Glutamine + 2 ATP + 2 H2O <=> Hydrogenobyrinate a,c diamide + 2 Orthophosphate + 2 L-Glutamate + 2 ADP (R05224, EC 6.3.5.9). Catalysed by cobyrinic acid a,c-diamide synthase: cobB.
* Hydrogenobyrinate a,c diamide => Cob(II)yrinate a,c diamide. Hydrogenobyrinate a,c diamide + Cobalt ion + ATP + H2O <=> Cob(II)yrinate a,c diamide + Orthophosphate + ADP + H+ (R05227, EC 6.6.1.2). Catalysed by cobaltochelatase CobT: cobT (HNF_2723).
* Malonyl-[acp] methyl ester => 3-Ketoglutaryl-[acp] methyl ester. Malonyl-[acp] methyl ester + Malonyl-[acyl-carrier protein] <=> 3-Ketoglutaryl-[acp] methyl ester + CO2 + Acyl-carrier protein (R10115, EC 2.3.1.41). Catalysed by 3-oxoacyl-[acyl-carrier-protein] synthase I: fabB (HNF_2226).
* Enoylglutaryl-[acp] methyl ester => Glutaryl-[acp] methyl ester. Enoylglutaryl-[acp] methyl ester + NADPH + H+ <=> Glutaryl-[acp] methyl ester + NADP+ (R10118, EC 1.3.1.10). Catalysed by enoyl-[acyl-carrier protein] reductase I: fabI (HNF_2227), fabI (HNF_2293), fabI (HNF_3548).
* Glutaryl-[acp] methyl ester => 3-Ketopimeloyl-[acp] methyl ester. Glutaryl-[acp] methyl ester + Malonyl-[acyl-carrier protein] <=> 3-Ketopimeloyl-[acp] methyl ester + CO2 + Acyl-carrier protein (R10119, EC 2.3.1.41). Catalysed by 3-oxoacyl-[acyl-carrier-protein] synthase I: fabB.
* Enoylpimeloyl-[acp] methyl ester => Pimeloyl-[acyl-carrier protein] methyl ester. Enoylpimeloyl-[acp] methyl ester + NADPH + H+ <=> Pimeloyl-[acyl-carrier protein] methyl ester + NADP+ (R10122, EC 1.3.1.10). Catalysed by enoyl-[acyl-carrier protein] reductase I: fabI.
* D-Ribulose 5-phosphate => L-3,4-Dihydroxybutan-2-one 4-phosphate. D-Ribulose 5-phosphate <=> L-3,4-Dihydroxybutan-2-one 4-phosphate + Formate (R07281, EC 4.1.99.12). Catalysed by 3,4-dihydroxy 2-butanone 4-phosphate synthase / GTP cyclohydrolase II: ribBA.
* 5-Amino-6-(1-D-ribitylamino)uracil + L-3,4-Dihydroxybutan-2-one 4-phosphate => 6,7-Dimethyl-8-(D-ribityl)lumazine. 5-Amino-6-(1-D-ribitylamino)uracil + L-3,4-Dihydroxybutan-2-one 4-phosphate <=> 6,7-Dimethyl-8-(D-ribityl)lumazine + 2 H2O + Orthophosphate (R04457, EC 2.5.1.78). Catalysed by 6,7-dimethyl-8-ribityllumazine synthase: ribE (HNF_3795).
* 6,7-Dimethyl-8-(D-ribityl)lumazine => Riboflavin. 2 6,7-Dimethyl-8-(D-ribityl)lumazine <=> Riboflavin + 5-Amino-6-(1-D-ribitylamino)uracil (R00066, EC 2.5.1.9). Catalysed by riboflavin synthase: ribE (HNF_3793).
* Thiamin monophosphate => Thiamin diphosphate. ATP + Thiamin monophosphate <=> ADP + Thiamin diphosphate (R00617, EC 2.7.4.16). Catalysed by thiamine-monophosphate kinase: thiL (HNF_3797).
* 4-Hydroxy-3-polyprenylbenzoate => 2-Polyprenylphenol. 2-Polyprenylphenol + CO2 <=> 4-Hydroxy-3-polyprenylbenzoate (R04985, EC 4.1.1.98). Catalysed by flavin prenyltransferase: ubiX (HNF_3857).
* 2-Polyprenyl-6-hydroxyphenol => 2-Polyprenyl-6-methoxyphenol. 2-Polyprenyl-6-hydroxyphenol + S-Adenosyl-L-methionine <=> 2-Polyprenyl-6-methoxyphenol + S-Adenosyl-L-homocysteine (R08769, EC 2.1.1.222). Catalysed by 2-polyprenyl-6-hydroxyphenyl methylase / 3-demethylubiquinone-9 3-methyltransferase: HNF_1262, ubiG (HNF_2192).
* 2-Polyprenyl-6-methoxyphenol => 2-Methoxy-6-all-trans-polyprenyl-1,4-benzoquinol. 2-Polyprenyl-6-methoxyphenol + Oxygen <=> 2-Methoxy-6-all-trans-polyprenyl-1,4-benzoquinol + H2O (R12658, EC 1.14.13.-). Catalysed by 2-octaprenyl-6-methoxyphenol hydroxylase: HNF_0543, ubiL (HNF_2535).
* 3-Demethylubiquinol => Ubiquinol. S-Adenosyl-L-methionine + 3-Demethylubiquinol <=> S-Adenosyl-L-homocysteine + Ubiquinol (R12657, EC 2.1.1.64). Catalysed by 2-polyprenyl-6-hydroxyphenyl methylase / 3-demethylubiquinone-9 3-methyltransferase: HNF_1262, ubiG.
* Glycine => Iminoglycine. Glycine + Oxygen <=> Iminoglycine + Hydrogen peroxide (R07463, EC 1.4.3.19). Catalysed by glycine oxidase: thiO (HNF_1887).
* Glycine => 5-Aminolevulinate. Succinyl-CoA + Glycine <=> 5-Aminolevulinate + CoA + CO2 (R00830, EC 2.3.1.37). Catalysed by 5-aminolevulinate synthase: hemA (HNF_3786).
* 2-Polyprenylphenol => 2-Polyprenyl-6-hydroxyphenol. 2-Polyprenylphenol + Prephenate + Acceptor <=> 2-Polyprenyl-6-hydroxyphenol + Phenylpyruvate + CO2 + Reduced acceptor (R13439, EC 1.97.1.15). Catalysed by 2-(all-trans-polyprenyl)phenol 6-hydroxylase (prephenate) UbiU: ubiU (HNF_3854); 2-(all-trans-polyprenyl)phenol 6-hydroxylase (prephenate) UbiV: ubiV (HNF_3853).
* 5-Methoxy-2-methyl-3-(all-trans-polyprenyl)benzene-1,4-diol => 3-Demethylubiquinol. 5-Methoxy-2-methyl-3-(all-trans-polyprenyl)benzene-1,4-diol + Prephenate + Acceptor <=> 3-Demethylubiquinol + Phenylpyruvate + CO2 + Reduced acceptor (R13441, EC 1.97.1.15). Catalysed by 2-(all-trans-polyprenyl)phenol 6-hydroxylase (prephenate) UbiU: ubiU; 2-(all-trans-polyprenyl)phenol 6-hydroxylase (prephenate) UbiV: ubiV.
* UDP-glucose => UDP-glucuronate. UDP-glucose + H2O + 2 NAD+ <=> UDP-glucuronate + 2 NADH + 2 H+ (R00286, EC 1.1.1.22). Catalysed by UDPglucose 6-dehydrogenase: rkpK (HNF_0368), rkpK (HNF_2824).
* Pantetheine 4'-phosphate => Dephospho-CoA. ATP + Pantetheine 4'-phosphate <=> Diphosphate + Dephospho-CoA (R03035, EC 2.7.7.3). Catalysed by pantetheine-phosphate adenylyltransferase: coaD (HNF_1005).
* Thiamin monophosphate => Thiamine. Thiamin monophosphate + H2O <=> Thiamine + Orthophosphate (R02135, EC 3.1.3.1). Catalysed by alkaline phosphatase: HNF_2757.
* L-Glutamine => Carbamoyl phosphate. 2 ATP + L-Glutamine + HCO3- + H2O <=> 2 ADP + Orthophosphate + L-Glutamate + Carbamoyl phosphate (R00575, EC 6.3.5.5). Catalysed by carbamoyl-phosphate synthase large subunit: carB (HNF_0466); carbamoyl-phosphate synthase small subunit: carA (HNF_0469).
* Carbamoyl phosphate => N-Carbamoyl-L-aspartate. Carbamoyl phosphate + L-Aspartate <=> Orthophosphate + N-Carbamoyl-L-aspartate (R01397, EC 2.1.3.2). Catalysed by aspartate carbamoyltransferase catalytic subunit: pyrB (HNF_1298).
* N-Carbamoyl-L-aspartate => (S)-Dihydroorotate. (S)-Dihydroorotate + H2O <=> N-Carbamoyl-L-aspartate (R01993, EC 3.5.2.3). Catalysed by dihydroorotase: pyrC (HNF_1299), HNF_3628.
* Orotate + 5-Phospho-alpha-D-ribose 1-diphosphate => Orotidine 5'-phosphate. Orotidine 5'-phosphate + Diphosphate <=> Orotate + 5-Phospho-alpha-D-ribose 1-diphosphate (R01870, EC 2.4.2.10). Catalysed by orotate phosphoribosyltransferase: pyrE (HNF_1674).
* Orotidine 5'-phosphate => UMP. Orotidine 5'-phosphate <=> UMP + CO2 (R00965, EC 4.1.1.23). Catalysed by orotidine-5'-phosphate decarboxylase: pyrF (HNF_2639).
* Pantothenate => D-4'-Phosphopantothenate. ATP + Pantothenate <=> ADP + D-4'-Phosphopantothenate (R03018, EC 2.7.1.33). Catalysed by type I pantothenate kinase: coaA (HNF_2482).
* 8-Amino-7-(carboxyamino)nonanoate => Dethiobiotin. 8-Amino-7-(carboxyamino)nonanoate + ATP <=> Dethiobiotin + ADP + Orthophosphate (R12934, EC 6.3.3.3). Catalysed by dethiobiotin synthetase: bioD.
* 7,8-Dihydroneopterin 3'-triphosphate => 7,8-Dihydroneopterin. 7,8-Dihydroneopterin 3'-triphosphate + 3 H2O <=> 7,8-Dihydroneopterin + 3 Orthophosphate (R04620, EC 3.1.3.1). Catalysed by alkaline phosphatase: HNF_2757.
* Phylloquinone => Phylloquinol. Phylloquinone + NADH + H+ <=> Phylloquinol + NAD+ (R03816, EC 1.6.5.2). Catalysed by NAD(P)H dehydrogenase (quinone): wrbA (HNF_0536), fldP (HNF_3788).
* Heme => Heme O. Heme + H2O + trans,trans-Farnesyl diphosphate <=> Heme O + Diphosphate (R07411, EC 2.5.1.141). Catalysed by heme o synthase: ctaB (HNF_2137).
* 7,8-Dihydroneopterin 3'-triphosphate => 6-Pyruvoyltetrahydropterin. 7,8-Dihydroneopterin 3'-triphosphate <=> 6-Pyruvoyltetrahydropterin + Triphosphate (R04286, EC 4.2.3.12). Catalysed by 6-pyruvoyltetrahydropterin/6-carboxytetrahydropterin synthase: queD (HNF_0319).
* Menaquinone => Menaquinol. Menaquinone + H+ + NADH <=> Menaquinol + NAD+ (R02964, EC 1.6.5.2). Catalysed by NAD(P)H dehydrogenase (quinone): wrbA, fldP.
* NAD+ => NADP+. ATP + NAD+ <=> ADP + NADP+ (R00104, EC 2.7.1.23). Catalysed by NAD+ kinase: nadK (HNF_4088).
* Dihydrofolate <=> Folate. Dihydrofolate + NAD+ <=> Folate + NADH + H+ (R02235, EC 1.5.1.3). Catalysed by dihydrofolate reductase: HNF_1919.
* Folate => Tetrahydrofolate. Tetrahydrofolate + 2 NAD+ <=> Folate + 2 NADH + 2 H+ (R00937, EC 1.5.1.3). Catalysed by dihydrofolate reductase: HNF_1919.
* Folate => Tetrahydrofolate. Tetrahydrofolate + 2 NADP+ <=> Folate + 2 NADPH + 2 H+ (R00940, EC 1.5.1.3). Catalysed by dihydrofolate reductase: HNF_1919.
* Dihydrofolate <=> Folate. Dihydrofolate + NADP+ <=> Folate + NADPH + H+ (R02236, EC 1.5.1.3). Catalysed by dihydrofolate reductase: HNF_1919.
* UDP-glucuronate <=> UDP-D-galacturonate (R01385, EC 5.1.3.6). Catalysed by UDP-glucuronate 4-epimerase: capI (HNF_3582).
* Enzyme N6-(dihydrolipoyl)lysine <=> Enzyme N6-(lipoyl)lysine. Enzyme N6-(dihydrolipoyl)lysine + NAD+ <=> Enzyme N6-(lipoyl)lysine + NADH + H+ (R07618, EC 1.8.1.4). Catalysed by dihydrolipoyl dehydrogenase: lpdA (HNF_0336), lpd (HNF_0613), HNF_1061, lpd (HNF_2403).
* L-Methionine => S-Adenosyl-L-methionine. Orthophosphate + Diphosphate + S-Adenosyl-L-methionine <=> ATP + L-Methionine + H2O (R00177, EC 2.5.1.6). Catalysed by S-adenosylmethionine synthetase: metK (HNF_2251).
* Cob(I)alamin => Cobamide coenzyme. ATP + Cob(I)alamin <=> Triphosphate + Cobamide coenzyme (R01492, EC 2.5.1.17). Catalysed by cob(I)alamin adenosyltransferase: HNF_2376; cob(I)alamin adenosyltransferase: HNF_2334.
* 7,8-Dihydromethanopterin => 5,6,7,8-Tetrahydromethanopterin. 5,6,7,8-Tetrahydromethanopterin + NADP+ <=> 7,8-Dihydromethanopterin + H+ + NADPH (R03388, EC 1.5.1.47). Catalysed by dihydromethanopterin reductase: dmrA (HNF_1718).
* L-Cysteine => [Enzyme]-S-sulfanylcysteine. [Enzyme]-cysteine + L-Cysteine <=> [Enzyme]-S-sulfanylcysteine + L-Alanine (R07460, EC 2.8.1.7). Catalysed by cysteine desulfurase: nifS (HNF_1354).
* Reduced FMN => Dimethylbenzimidazole. Reduced FMN + Oxygen <=> Dimethylbenzimidazole + D-Erythrose 4-phosphate + H2O (R09083, EC 1.13.11.79). Catalysed by 5,6-dimethylbenzimidazole synthase: HNF_1747.
* 7,8-Dihydrobiopterin => Tetrahydrobiopterin. Tetrahydrobiopterin + NADP+ <=> 7,8-Dihydrobiopterin + NADPH + H+ (R11765, EC 1.5.1.3). Catalysed by dihydrofolate reductase: HNF_1919.

This pathway is Biosynthesis of cofactors - Hyphomicrobium sp. 1Nfss2.1.
KEGG pathway hyph01240
Class: Pathway map

[Modules complete in this genome]
* Adenine ribonucleotide biosynthesis, IMP => ADP,ATP (M00049)
* Pyrimidine ribonucleotide biosynthesis, UMP => UDP/UTP,CDP/CTP (M00052)
* Glutathione biosynthesis, glutamate => glutathione (M00118)
